AGORA2 Bacteroides ovatus CL02T12C04: Vitamin B2 metabolism
Organism: Bacteroides ovatus CL02T12C04
14 reactions and 15 genes.

1. 3,4-Dihydroxy-2-butanone-4-phosphate synthase, EC 4.1.99.12
   D-ribulose 5-phosphate(2-) => 3,4-dihydroxy-2-butanone 4-phosphate + Formate + H+  (cytosol)
   Genes: 997885.3.6160_6.peg

2. riboflavin synthase, EC 2.5.1.9
   4-(1-D-Ribitylamino)-5-aminouracil + 3,4-dihydroxy-2-butanone 4-phosphate => 6,7-Dimethyl-8-(1-D-ribityl)lumazine + 2 H2O + phosphate  (cytosol)
   Genes: 997885.3.2828_8.peg

3. riboflavin synthase, EC 2.5.1.9
   2 6,7-Dimethyl-8-(1-D-ribityl)lumazine => 4-(1-D-Ribitylamino)-5-aminouracil + Riboflavin  (cytosol)
   Genes: 997885.3.3172_10.peg

4. Riboflavin Kinase, EC 2.7.1.26
   ATP + Riboflavin => ADP + FMN + H+  (cytosol)
   Genes: 997885.3.5782_17_19.peg

5. FMN Adenylyltransferase, EC 2.7.7.2
   ATP + FMN + H+ => FAD + Diphosphate  (cytosol)
   Genes: 997885.3.5782_17_19.peg

6. FMN reductase, EC 1.5.1.29
   FMN + H+ + NADH => Reduced FMN + NAD+  (cytosol)
   Genes: WP_004321298.1

7. diaminohydroxyphosphoribosylaminopryrimidine deaminase (25drapp), EC 3.5.4.26
   2,5-Diamino-6-(ribosylamino)-4-(3H)-pyrimidinone 5-phosphate + H2O + H+ => 5-Amino-6-(5-phosphoribosylamino)uracil + Ammonium  (cytosol)
   Genes: 997885.3.4335_2_5.peg

8. 5-amino-6-(5-phosphoribosylamino)uracil reductase, EC 1.1.1.193
   5-Amino-6-(5-phosphoribosylamino)uracil + H+ + NADPH => 5-Amino-6-(5-phosphoribitylamino)uracil + NADP+  (cytosol)
   Genes: 997885.3.4335_2_5.peg

9. pyrimidine phosphatase, EC 3.1.3.-
   5-Amino-6-(5-phosphoribitylamino)uracil + H2O => 4-(1-D-Ribitylamino)-5-aminouracil + phosphate  (cytosol)

10. Ferroxidase, EC 1.16.3.1
   4 Fe2+ + 4 H+ + O2 => 4 Fe3+ + 2 H2O  (cytosol)
   Genes: HMPREF1069_RS08885

11. GTP cyclohydrolase II, EC 3.5.4.25
   GTP + 3 H2O => 2,5-Diamino-6-hydroxy-4-(5-phosphoribosylamino)-pyrimidine + Formate + 2 H+ + Diphosphate  (cytosol)
   Genes: 997885.3.6160_6.peg

12. diaminohydroxyphosphoribosylaminopyrimidine deaminase, EC 3.5.4.26
   2,5-Diamino-6-hydroxy-4-(5-phosphoribosylamino)-pyrimidine + H2O + H+ => 5-Amino-6-(5-phosphoribosylamino)uracil + Ammonium  (cytosol)
   Genes: HMPREF1069_RS20550 and HMPREF1069_RS20550

13. GTP diphosphokinase, EC 2.7.6.5
   ATP + GTP => AMP + Guanosine 3-diphosphate 5-triphosphate + H+  (cytosol)
   Genes: HMPREF1069_RS01825 or HMPREF1069_RS14625 or Bovatus_RS20945

14. 5-Nucleotidase (dTMP), EC 3.1.3.35, 3.1.3.5, 3.1.3.89
   H2O + NMN => phosphate + N-Ribosylnicotinamide  (cytosol)
   Genes: HMPREF1069_RS05785 or HMPREF1069_RS27185 or HMPREF1069_RS27180 or Bovatus_RS12840

Genes: 997885.3.4335_2_5.peg, 997885.3.6160_6.peg, HMPREF1069_RS20550, HMPREF1069_RS08885, 997885.3.5782_17_19.peg, WP_004321298.1, HMPREF1069_RS01825, HMPREF1069_RS14625, Bovatus_RS20945, HMPREF1069_RS05785, HMPREF1069_RS27185, HMPREF1069_RS27180, Bovatus_RS12840, 997885.3.2828_8.peg, 997885.3.3172_10.peg